One subsystem of 1809.26 (emmamglass/ProbioticsAndWomensHealth), a genome-scale metabolic model of Mycobacterium ulcerans: 11 reactions and 29 genes.
The model file names no subsystems; reactions are grouped by the subsystem or pathway that their identifiers have in BiGG, VMH, KEGG or MetaCyc, so a group may be only a fragment of its pathway.
Identifiers like mul:MUL_2788 are KEGG genes, often of other species, which seem to stand in for this genome's matching genes.

1. N6-(L-1,3-Dicarboxypropyl)-L-Lysine:Nad+ Oxidoreductase (L-Lysine-Forming), EC 1.5.1.7
   Saccharopine + H2O + NAD ⇌ NADH + 2-Oxoglutarate + L-Lysine + H+  (cytosol)
   Genes: mul:MUL_2788 or msm:MSMEG_4632

2. N-Succinyl-L-2,6-Diaminoheptanedioate:2-Oxoglutarate Amino-Transferase, EC 2.6.1.17
   N-Succinyl-L-2,6-diaminopimelate + 2-Oxoglutarate ⇌ N-Succinyl-L-2-amino-6-oxopimelate + L-Glutamate  (cytosol)
   Genes: crd:CRES_0728 or mnv:MNVI_45700 or mul:MUL_1647 or mul:MUL_0297

3. 2-Aminoadipic Aminotransferase, EC 2.6.1.39
   L-2-Aminoadipate + 2-Oxoglutarate ⇌ L-Glutamate + 2-Oxoadipate  (cytosol)
   Genes: dfg:B0537_08985 or sus:Acid_0291 or mas:Mahau_2250 or sgb:WQO_12230 or kbs:EPA93_25850

4. Succinyl-Coa:2,3,4,5-Tetrahydropyridine-2,6-Dicarboxylate N-Succinyltransferase, EC 2.3.1.117
   H2O + Succinyl-CoA + tetrahydrodipicolinate ⇌ N-Succinyl-L-2-amino-6-oxopimelate + CoA  (cytosol)
   Genes: mul:MUL_0953 or slau:SLA_1436

5. (S)-2,3,4,5-tetrahydropyridine-2,6-dicarboxylate:NAD(P)+ oxidoreductase, EC 1.3.1.26
   tetrahydrodipicolinate + NAD ⇌ Dihydrodipicolinate + NADH + H+  (cytosol)
   Genes: mli:MULP_02107 or mul:MUL_2164

6. (S)-2,3,4,5-tetrahydropyridine-2,6-dicarboxylate:NAD(P)+ oxidoreductase, EC 1.3.1.26
   NADP + tetrahydrodipicolinate ⇌ NADPH + H+ + Dihydrodipicolinate  (cytosol)
   Genes: mli:MULP_02107 or mul:MUL_2164

7. N-Succinyl-LL-2,6-diaminoheptanedioate amidohydrolase, EC 3.5.1.18
   N-Succinyl-L-2,6-diaminopimelate + H2O ⇌ Succinate + LL-2,6-Diaminopimelate  (cytosol)
   Genes: amyc:CU254_17075 or mul:MUL_0954 or smn:SMA_1759

8. DAPE, EC 5.1.1.7
   LL-2,6-Diaminopimelate ⇌ meso-2,6-Diaminopimelate  (cytosol)
   Genes: mul:MUL_3369

9. Udp-N-Acetylmuramoyl-L-Alanyl-D-Glutamate:(L)-Meso-2,6-Diaminoheptanedioate Gamma-Ligase (Adp-Forming), EC 6.3.2.13
   UDP-N-acetylmuramoyl-L-alanyl-D-glutamate + ATP + meso-2,6-Diaminopimelate → UDP-N-acetylmuramoyl-L-alanyl-D-gamma-glutamyl-meso-2-6-diaminopimelate + ADP + Phosphate + H+  (cytosol)
   Genes: mul:MUL_3506 or mrm:A7982_03229

10. UDP-N-acetylmuramoyl-L-alanyl-D-glutamyl-meso-2,6-diaminopimeloyl-D-alanyl-D-alanine synthetase, EC 6.3.2.10, 6.3.2.15
   Ala-Ala + UDP-N-acetylmuramoyl-L-alanyl-D-gamma-glutamyl-meso-2-6-diaminopimelate + ATP ⇌ UDP-N-acetylmuramoyl-L-alanyl-D-glutamyl-6-carboxy-L-lysyl-D-alanyl- D-alanine + ADP + Phosphate + H+  (cytosol)
   Genes: hmo:HM1_1592 or net:Neut_0908 or mul:MUL_3505 or halk:CUU95_12670

11. DAP-decarboxylase, EC 4.1.1.20
   H+ + meso-2,6-Diaminopimelate → CO2 + L-Lysine  (cytosol)
   Genes: caer:CSV91_01285 or mul:MUL_3971 or odi:ODI_R2449 or alo:CRK58265

Subsystem: Lysine biosynthesis